One subsystem of NP_bin_48_pep (JianfengLiu1/Biohydrogen_GEMs_iMeta), a genome-scale metabolic model of an organism or community that the file does not name: 3 reactions and 3 genes.
The model file names no subsystems; reactions are grouped by the subsystem or pathway that their identifiers have in BiGG, VMH, KEGG or MetaCyc, so a group may be only a fragment of its pathway.

reaction | equation | compartment | EC | gene rule | PMID
N-acetyl-D-mannosamine kinase | N-Acetyl-D-mannosamine + ATP -> N-Acetyl-D-mannosamine 6-phosphate + ADP + H+ | cytosol | - | NP_bin_48_GM000275 | -
Aldose 1-epimerase | Alpha D-glucose <-> D-Glucose | cytosol | 5.1.3.3 | NP_bin_48_GM000393 | -
Ribokinase reversible | ATP + D-Ribose -> ADP + Alpha-D-Ribose 5-phosphate + H+ | cytosol | - | NP_bin_48_GM000367 | -

Genes: NP_bin_48_GM000275, NP_bin_48_GM000393, NP_bin_48_GM000367

Subsystem: Carbohydrate Metabolism